Path2Models BMID000000140782: Lipopolysaccharide biosynthesis
Organism: Halomonas elongata (strain ATCC 33173 / DSM 2581 / NBRC 15536 / NCIMB 2198 / 1H9)
19 reactions and 29 genes.
The model assigns no subsystems; reactions are grouped by the KEGG pathway of their KEGG reaction, so a group may be only a fragment of its pathway. Arrows are two-way because the pipeline did not curate directions.

1. D-glycero-beta-D-manno-heptose-7-phosphate aldose-ketose-isomerase, EC 5.3.1.28
   sedoheptulose 7-phosphate(2-) <-> D-glycero-beta-D-manno-heptose 7-phosphate  (intracellular)
   Genes: HELO_RS05130

2. ATP:D-glycero-beta-D-manno-heptose 7-phosphate 1-phosphotransferase, EC 2.7.1.167
   H(+) + D-glycero-beta-D-manno-heptose 1,7-bisphosphate + ADP <-> D-glycero-beta-D-manno-heptose 7-phosphate + ATP  (intracellular)
   Genes: hldE

3. D-glycero-beta-D-manno-heptose 1,7-bisphosphate 7-phosphohydrolase, EC 3.1.3.82
   D-glycero-beta-D-manno-heptose 1,7-bisphosphate + H2O <-> D-glycero-beta-D-manno-heptose 1-phosphate + phosphate  (intracellular)
   Genes: gmhB

4. ATP:D-glycero-beta-D-manno-heptose 1-phosphate adenylyltransferase, EC 2.7.7.70
   H(+) + D-glycero-beta-D-manno-heptose 1-phosphate + ATP <-> diphosphate(3-) + ADP-D-glycero-D-manno-heptose(2-)  (intracellular)
   Genes: hldE or MetaCyc_GJEE_18_MONOMER

5. ADP-D-glycero-D-manno-heptose 6-epimerase, EC 5.1.3.20
   ADP-D-glycero-D-manno-heptose(2-) <-> ADP-L-glycero-beta-D-manno-heptose  (intracellular)
   Genes: rfaD or MetaCyc_GJEE_11_MONOMER

6. CTP:3-deoxy-D-manno-octulosonate cytidylyltransferase, EC 2.7.7.38
   H(+) + diphosphate(3-) + CMP-3-deoxy-D-manno-octulosonate <-> CTP(3-) + 3-deoxy-D-manno-octulosonate  (intracellular)
   Genes: kdsB or MetaCyc_GJEE_1019_MONOMER

7. 3-Deoxy-D-manno-octulosonate-8-phosphate 8-phosphohydrolase, EC 3.1.3.45
   phosphate + 3-deoxy-D-manno-octulosonate <-> 8-phosphonato-3-deoxy-D-manno-oct-2-ulosonate(3-) + H2O  (intracellular)
   Genes: HELO_RS05010 or MetaCyc_GJEE_962_MONOMER

8. phosphoenolpyruvate:D-arabinose-5-phosphate C-(1-carboxyvinyl)transferase (phosphate-hydrolysing, 2-carboxy-2-oxoethyl-forming), EC 2.5.1.55, 4.1.2.16
   D-arabinose 5-phosphate + H2O + phosphoenolpyruvate <-> 8-phosphonato-3-deoxy-D-manno-oct-2-ulosonate(3-) + phosphate  (intracellular)
   Genes: kdsA or MetaCyc_GJEE_2821_MONOMER

9. R05146, EC 2.3.1.-
   (KDO)2-(lauroyl)-lipid IVA + holo-[acyl-carrier protein] <-> a dodecanoyl-[acp] + (KDO)2-lipid IVA  (intracellular)
   Genes: HELO_RS11815 or lpxL or MetaCyc_GJEE_2203_MONOMER or MetaCyc_GJEE_2676_MONOMER

10. CMP-3-deoxy-D-manno-oct-2-ulosonate:(KDO)-lipid IVA 3-deoxy-D-manno-oct-2-ulosonate transferase, EC 2.4.99.13
   H(+) + CMP + (KDO)2-lipid IVA <-> (KDO)-lipid IVA + CMP-3-deoxy-D-manno-octulosonate  (intracellular)
   Genes: waaA or MetaCyc_GJEE_19_MONOMER

11. CMP-3-deoxy-D-manno-oct-2-ulosonate:lipid IVA 3-deoxy-D-manno-oct-2-ulosonate transferase, EC 2.4.99.12
   H(+) + (KDO)-lipid IVA + CMP <-> lipid IVA(4-) + CMP-3-deoxy-D-manno-octulosonate  (intracellular)
   Genes: waaA or MetaCyc_GJEE_19_MONOMER

12. ATP:2,3,2',3'-tetrakis(3-hydroxytetradecanoyl)-D-glucosaminyl-beta-D-1,6-glucosaminyl-alpha-phosphate 4-O'-phosphotransferase, EC 2.7.1.130
   H(+) + lipid IVA(4-) + ADP <-> lipid A disaccharide + ATP  (intracellular)
   Genes: lpxK or MetaCyc_GJEE_1017_MONOMER

13. UDP-2,3-bis(3-hydroxytetradecanoyl)glucosamine:2,3-bis-(3-hydroxytetradecanoyl)-alpha-D-glucosaminyl-1-phosphate 2,3-bis(3-hydroxytetradecanoyl)-glucosaminyltransferase, EC 2.4.1.182
   H(+) + lipid A disaccharide + UDP <-> UDP-2,3-bis(3-hydroxytetradecanoyl)-D-glucosamine(2-) + lipid X(2-)  (intracellular)
   Genes: lpxB or MetaCyc_GJEE_2862_MONOMER

14. UDP-2,3-bis[(3R)-3-hydroxymyristoyl]-alpha-D-glucosamine 2,3-bis[(3R)-3-hydroxymyristoyl]-beta-D-glucosaminyl 1-phosphate phosphohydrolase, EC 3.6.1.54
   2 H(+) + lipid X(2-) + UMP(2-) <-> UDP-2,3-bis(3-hydroxytetradecanoyl)-D-glucosamine(2-) + H2O  (intracellular)
   Genes: HELO_RS07420 or MetaCyc_GJEE_1403_MONOMER

15. (3R)-3-hydroxymyristoyl-[acyl-carrier protein]:UDP-3-O-[(3R)-3-hydroxymyristoyl]-alpha-D-glucosamine N-acetyltransferase, EC 2.3.1.191
   UDP-2,3-bis(3-hydroxytetradecanoyl)-D-glucosamine(2-) + holo-[acyl-carrier protein] <-> (3R)-3-Hydroxytetradecanoyl-[acyl-carrier protein] + UDP-3-O-[(3R)-3-hydroxytetradecanoyl]-D-glucosamine(1-)  (intracellular)
   Genes: lpxD

16. (R)-3-Hydroxytetradecanoly-[acyl-carrier-protein]:UDP-N-acetyl-glucosamine 3-O-(3-hydroxytetradecanoyl)transferase, EC 2.3.1.129
   UDP-3-O-[(3R)-3-hydroxytetradecanoyl]-N-acetyl-alpha-D-glucosamine + holo-[acyl-carrier protein] <-> (3R)-3-Hydroxytetradecanoyl-[acyl-carrier protein] + UDP-N-acetyl-alpha-D-glucosamine(2-)  (intracellular)
   Genes: lpxA

17. UDP-3-O-[(3R)-3-hydroxymyristoyl]-N-acetylglucosamine amidohydrolase, EC 3.5.1.108
   H2O + UDP-3-O-[(3R)-3-hydroxytetradecanoyl]-N-acetyl-alpha-D-glucosamine <-> UDP-3-O-[(3R)-3-hydroxytetradecanoyl]-D-glucosamine(1-) + acetate  (intracellular)
   Genes: lpxC or MetaCyc_GJEE_1004_MONOMER or MetaCyc_GJEE_2865_MONOMER

18. D-glycero-alpha-D-manno-heptose 1,7-bisphosphate 7-phosphohydrolase, EC 3.1.3.83
   H2O + D-glycero-alpha-D-manno-heptose 1,7-bisphosphate <-> D-glycero-alpha-D-manno-heptose 1-phosphate + phosphate  (intracellular)
   Genes: gmhB

19. D-glycero-alpha-D-manno-heptose 7-phosphate aldose-ketose-isomerase, EC 5.3.1.28
   sedoheptulose 7-phosphate(2-) <-> D-glycero-alpha-D-manno-heptose 7-phosphate  (intracellular)
   Genes: HELO_RS05130